AGORA2 Staphylococcus aureus subsp aureus 21340: Valine, leucine, and isoleucine metabolism
Organism: Staphylococcus aureus subsp aureus 21340
33 reactions and 26 genes.

- 2-methylbutanoyl-CoA(4-) + dihydrolipoamide <=> S-(2-Methylbutanoyl)-dihydrolipoamide + CoA in the cytosol. (S)-2-methylbutanoyl-CoA:enzyme N6-(dihydrolipoyl)lysine S-(2-methylbutanoyl)transferase (EC 2.3.1.168), encoded by SA21340_RS13380. MetaNetX MNXR80058.
- dihydrolipoamide + Isovaleryl-CoA <=> S-(2-Methylbutanoyl)-dihydrolipoamide + CoA in the cytosol. 3-methylbutanoyl-CoA:enzyme N6-(dihydrolipoyl)lysine (EC 2.3.1.168), encoded by SA21340_RS13380. MetaNetX MNXR80105.
- 2-Methyl-1-hydroxybutyl-TPP + lipoamide <=> S-(2-Methylbutanoyl)-dihydrolipoamide + Thiamine diphosphate in the cytosol. LPAMMBT2 (EC 1.2.4.4), encoded by SA21340_RS13375 and SA21340_RS13370. MetaNetX MNXR80309.
- 3-methyl-2-oxobutanoate + H+ + Thiamine diphosphate => 2-Methyl-1-hydroxypropyl-TPP + CO2 in the cytosol. Branched-chain alpha-keto acid dehydrogenase, E1 component, beta subunit (EC 1.2.4.4), encoded by SA21340_RS13375 and SA21340_RS13370. MetaNetX MNXR75110.
- 2-Methyl-1-hydroxypropyl-TPP + lipoamide <=> S-(2-Methylpropanoyl)-dihydrolipoamide + Thiamine diphosphate in the cytosol. LPAMMPT (EC 1.2.4.4), encoded by SA21340_RS13375 and SA21340_RS13370. MetaNetX MNXR80306.
- dihydrolipoamide + isobutyryl-CoA(4-) <=> S-(2-Methylpropanoyl)-dihydrolipoamide + CoA in the cytosol. 2-methylpropanoyl-coa[c]:enzyme N6-(dihydrolipoyl)lysine (EC 2.3.1.168), encoded by SA21340_RS13380. MetaNetX MNXR79575.
- 3-methyl-2-oxopentanoate + H+ + Thiamine diphosphate => 2-Methyl-1-hydroxybutyl-TPP + CO2 in the cytosol. 3 methyl 2 oxopentanoate decarboxylase (EC 1.2.4.4), encoded by SA21340_RS13370 and SA21340_RS13375. MetaNetX MNXR80308.
- 4-methyl-2-oxopentanoate + H+ + Thiamine diphosphate => 3-Methyl-1-hydroxybutyl-TPP + CO2 in the cytosol. 4-methyl-2-oxopentanoate decarboxylase (EC 1.2.4.4), encoded by SA21340_RS13370 and SA21340_RS13375. MetaNetX MNXR75112.
- 3-Methyl-1-hydroxybutyl-TPP + lipoamide <=> S-(3-Methylbutanoyl)-dihydrolipoamide + Thiamine diphosphate in the cytosol. LPAMMBT (EC 1.2.4.4), encoded by SA21340_RS13375 and SA21340_RS13370. MetaNetX MNXR80307.
- 2-Oxobutanoate + Hydroxy ethyl Thiamin diphosphate <=> (S)-2-Aceto-2-hydroxybutanoate + Thiamine diphosphate in the cytosol. (S)-2-Aceto-2-hydroxybutanoate pyruvate-lyase (carboxylating) (EC 2.2.1.6), encoded by 904771.3.1287_7.peg or 904771.3.1288_6.peg. MetaNetX MNXR79679.
- (S)-2-Aceto-2-hydroxybutanoate <=> (R)-3-Hydroxy-3-methyl-2-oxopentanoate in the cytosol. (S)-2-Aceto-2-hydroxybutanoate isomerase (EC 1.1.1.86, 5.4.99.3), encoded by SA21340_RS10755. MetaNetX MNXR76597.
- (R)-2,3-Dihydroxy-3-methylpentanoate + NADP+ <=> (R)-3-Hydroxy-3-methyl-2-oxopentanoate + H+ + NADPH in the cytosol. (R)-2,3-Dihydroxy-3-methylpentanoate:NADP+ oxidoreductase (EC 1.1.1.86), encoded by SA21340_RS10755. MetaNetX MNXR83171.
- (S)-2-Aceto-2-hydroxybutanoate + H+ + NADPH <=> (R)-2,3-Dihydroxy-3-methylpentanoate + NADP+ in the cytosol. ketol-acid reductoisomerase (2-Acetolactate) (EC 1.1.1.86), encoded by 904771.3.1286.peg.
- (R)-2,3-Dihydroxy-3-methylpentanoate => 3-methyl-2-oxopentanoate + H2O in the cytosol. Dihydroxy-acid dehydratase (2,3-dihydroxy-3-methylpentanoate) (EC 4.2.1.9), encoded by 904771.3.1289.peg. MetaNetX MNXR79704.
- 2-Oxoglutarate + L-isoleucine <=> 3-methyl-2-oxopentanoate + L-glutamate in the cytosol. Isoleucine Transaminase (EC 2.6.1.42), encoded by 904771.3.751_18.peg. Rhea 24804; KEGG R02199; MetaNetX MNXR96228.
- 2-Oxoglutarate + L-leucine <=> 4-methyl-2-oxopentanoate + L-glutamate in the cytosol. Leucine Transaminase (EC 2.6.1.42, 2.6.1.6, 2.6.1.67), encoded by 904771.3.751_18.peg. Rhea 18324; KEGG R01090; MetaNetX MNXR96229.
- 2-Oxoglutarate + L-valine <=> 3-methyl-2-oxobutanoate + L-glutamate in the cytosol. Valine Transaminase (EC 2.6.1.42, 2.6.1.6), encoded by 904771.3.751_18.peg. KEGG R01214; MetaNetX MNXR96230.
- 3-Carboxy-3-hydroxy-4-methylpentanoate + CoA + H+ <=> 3-methyl-2-oxobutanoate + Acetyl-CoA + H2O in the cytosol. 3-methyl-2-oxobutanoate synthase (EC 2.3.3.13, 4.1.3.12), encoded by 904771.3.1285.peg. MetaNetX MNXR3135.
- H+ + Pyruvate + Thiamine diphosphate => CO2 + Hydroxy ethyl Thiamin diphosphate in the cytosol. pyruvatethiamin diphosphate acetaldehydetransferase (EC 2.2.1.6), encoded by SA21340_RS04990 or (SA21340_RS10760 and SA21340_RS10765) or SA21340_RS12945 or (SA21340_RS14225 and SA21340_RS14220). MetaNetX MNXR73600.
- (S)-2-Acetolactate + Thiamine diphosphate <=> Hydroxy ethyl Thiamin diphosphate + Pyruvate in the cytosol. 2-Acetolactate pyruvate-lyase (carboxylating) (EC 2.2.1.6), encoded by 904771.3.1287_7.peg or 904771.3.1288_6.peg. MetaNetX MNXR70454.
- S-Acetyldihydrolipoamide + Thiamine diphosphate => Hydroxy ethyl Thiamin diphosphate + lipoamide in the cytosol. Lipoamide synthase (EC 1.2.4.1), encoded by SA21340_RS14225 and SA21340_RS14220. MetaNetX MNXR79609.
- 2 2-methylbutanoyl-CoA(4-) + O2 => 2 2-methylcrotonoyl-CoA(4-) + 2 H2O in the cytosol. (S)-2-methylbutanoyl-CoA:oxygen 2,3-oxidoreductase (EC 1.3.8.1), encoded by SA21340_RS16640 or SA21340_RS05050. MetaNetX MNXR79601.
- (R)-2,3-Dihydroxy-3-methylbutanoate => 3-methyl-2-oxobutanoate + H2O in the cytosol. dihydroxy-acid dehydratase (2,3-dihydroxy-3-methylbutanoate) (EC 4.2.1.9), encoded by 904771.3.1289.peg. MetaNetX MNXR68691.
- 3-hydroxy-2-methylpropanoate + NAD+ => 2-methyl-3-oxopropanoate + H+ + NADH in the cytosol. 3 hydroxyisobutyrate dehydrogenase (EC 1.1.1.31), encoded by SA21340_RS04805 or SA21340_RS16205. MetaNetX MNXR2960.
- D-erythro-3-Methylmalate + NAD+ => 2-Oxobutanoate + CO2 + NADH in the cytosol. (2R,3S)-3-methylmalate:NAD+ oxidoreductase, encoded by 904771.3.1284.peg.
- 3-Carboxy-2-hydroxy-4-methylpentanoate + NAD+ <=> 3-Carboxy-4-methyl-2-oxopentanoate + H+ + NADH in the cytosol. 3-isopropylmalate dehydrogenase (EC 1.1.1.85), encoded by 904771.3.1284.peg. MetaNetX MNXR3132.
- 3-Carboxy-4-methyl-2-oxopentanoate + H+ => 4-methyl-2-oxopentanoate + CO2 in the cytosol. 2-Oxo-4-methyl-3-carboxypentanoate decarboxylation (EC 1.1.1.85), no gene assigned. MetaNetX MNXR3962.
- 3-Carboxy-2-hydroxy-4-methylpentanoate <=> 2-Isopropylmaleate + H2O in the cytosol. 3-isopropylmalate dehydratase (EC 4.2.1.33), encoded by 904771.3.1282_16.peg or 904771.3.1283_15.peg. MetaNetX MNXR3134.
- 2-Isopropylmaleate + H2O <=> 3-Carboxy-3-hydroxy-4-methylpentanoate in the cytosol. 2-isopropylmalate hydratase (EC 4.2.1.33), encoded by 904771.3.1282_16.peg or 904771.3.1283_15.peg. MetaNetX MNXR3133.
- (R)-2,3-Dihydroxy-3-methylbutanoate + NADP+ <=> (S)-2-Acetolactate + H+ + NADPH in the cytosol. ketol-acid reductoisomerase (2,3-dihydroxy-3-methylbutanoate) (EC 1.1.1.86), encoded by 904771.3.1286.peg. MetaNetX MNXR69294.
- (S)-2-Acetolactate <=> 2-Oxo-3-hydroxyisovalerate in the cytosol. (S)-2-Acetolactate isomerase (EC 5.4.99.3, 1.1.1.86), encoded by 904771.3.1286.peg. MetaNetX MNXR74397.
- (R)-2,3-Dihydroxy-3-methylbutanoate + NADP+ <=> 2-Oxo-3-hydroxyisovalerate + H+ + NADPH in the cytosol. ketol-acid reductoisomerase (2,3-dihydroxy-3-methylbutanoate) (EC 1.1.1.86), encoded by 904771.3.1286.peg. MetaNetX MNXR74267.
- 2-methylacetoacetyl-CoA(4-) + CoA => Acetyl-CoA + Propanoyl-CoA in the cytosol. 2-Methylacetyl-CoA thiolase (EC 2.3.1.16), encoded by SA21340_RS12620 or SA21340_RS04810 or SA21340_RS07845. MetaNetX MNXR342.

Genes: SA21340_RS10755, SA21340_RS13380, SA21340_RS13375, SA21340_RS13370, 904771.3.1285.peg, 904771.3.1287_7.peg, 904771.3.1288_6.peg, SA21340_RS04990, SA21340_RS10760, SA21340_RS10765, SA21340_RS12945, SA21340_RS14225, SA21340_RS14220, SA21340_RS16640, SA21340_RS05050, 904771.3.1286.peg, 904771.3.1289.peg, SA21340_RS04805, SA21340_RS16205, 904771.3.751_18.peg, 904771.3.1284.peg, 904771.3.1282_16.peg, 904771.3.1283_15.peg, SA21340_RS12620, SA21340_RS04810, SA21340_RS07845